Pathway: Benzoate degradation - Corynebacterium diphtheriae NCTC11397
KEGG pathway cdip00362
Organism: Corynebacterium diphtheriae NCTC11397 (Prokaryotes > Bacteria > Actinomycetota > Corynebacterium)
Derived from the reference map by orthology, which does not show that the pathway is active here.
Class: Metabolism > Xenobiotics biodegradation and metabolism

Reactions:
* 2-Carboxy-2,5-dihydro-5-oxofuran-2-acetate <=> 2-Oxo-2,3-dihydrofuran-5-acetate. 2-Carboxy-2,5-dihydro-5-oxofuran-2-acetate <=> 2-Oxo-2,3-dihydrofuran-5-acetate + CO2 (R03470, EC 4.1.1.44). Catalysed by 4-carboxymuconolactone decarboxylase: ERS451417_01385, ERS451417_02247.
* Acetoacetyl-CoA => Acetyl-CoA. 2 Acetyl-CoA <=> CoA + Acetoacetyl-CoA (R00238, EC 2.3.1.9). Catalysed by acetyl-CoA C-acetyltransferase: fadA (ERS451417_02160).
